Cardiolipin Biosynthesis CL(16:1(9Z)/18:2(9Z,12Z)/16:1(9Z)/20:2(11Z,14Z)) (SMP0284579)

Organism: Mus musculus
Category: Metabolite Pathway / Metabolic

Summary:
Cardiolipin (CL) is an important component of the inner mitochondrial membrane where it constitutes about 20% of the total lipid composition. It is essential for the optimal function of numerous enzymes that are involved in mitochondrial energy metabolism (Wikipedia). Cardiolipin biosynthesis occurs mainly in the mitochondria, but there also exists an alternative synthesis route for CDP-diacylglycerol that takes place in the endoplasmic reticulum. This second route may supplement this pathway. All membrane-localized enzymes are coloured dark green in the image. First, dihydroxyacetone phosphate (or glycerone phosphate) from glycolysis is used by the cytosolic enzyme glycerol-3-phosphate dehydrogenase [NAD(+)] to synthesize sn-glycerol 3-phosphate. Second, the mitochondrial outer membrane enzyme glycerol-3-phosphate acyltransferase esterifies an acyl-group to the sn-1 position of sn-glycerol 3-phosphate to form 1-acyl-sn-glycerol 3-phosphate (lysophosphatidic acid or LPA). Third, the enzyme 1-acyl-sn-glycerol-3-phosphate acyltransferase converts LPA into phosphatidic acid (PA or 1,2-diacyl-sn-glycerol 3-phosphate) by esterifying an acyl-group to the sn-2 position of the glycerol backbone. PA is then transferred to the inner mitochondrial membrane to continue cardiolipin synthesis. Fourth, magnesium-dependent phosphatidate cytidylyltransferase catalyzes the conversion of PA into CDP-diacylglycerol. Fifth, CDP-diacylglycerol--glycerol-3-phosphate 3-phosphatidyltransferase synthesizes phosphatidylglycerophosphate (PGP). Sixth, phosphatidylglycerophosphatase and protein-tyrosine phosphatase dephosphorylates PGP to form phosphatidylglycerol (PG). Last, cardiolipin synthase catalyzes the synthesis of cardiolipin by transferring a phosphatidyl group from a second CDP-diacylglycerol to PG. It requires a divalent metal cation cofactor.

Proteins:
Glycerol-3-phosphate dehydrogenase [NAD(+)], cytoplasmic (Gpd1, P13707); Glycerol-3-phosphate dehydrogenase [NAD(+)], cytoplasmic (Gpd1, Q5DTS5); 1-Acyl-sn-glycerol-3-phosphate acyltransferase epsilon (Agpat5, Q9D1E8); 1-acyl-sn-glycerol-3-phosphate acyltransferase epsilon (Agpat5, Q8CGN6); Phosphatidate cytidylyltransferase 2 (Cds2, Q99L43); Phosphatidate cytidylyltransferase 2 (Cds2, Q6NSU1); CDP-diacylglycerol--glycerol-3-phosphate 3-phosphatidyltransferase, mitochondrial (Pgs1, Q8BHF7); CDP-diacylglycerol--glycerol-3-phosphate 3-phosphatidyltransferase, mitochondrial (Pgs1, Q8R4R7); Phosphatidylglycerophosphatase and protein-tyrosine phosphatase 1 (Ptpmt1, Q66GT5); Phosphatidylglycerophosphatase and protein-tyrosine phosphatase 1 (Ptpmt1, Q9D622); Glycerol-3-phosphate acyltransferase; Cardiolipin synthase

Genes in the diagram:
Gpam, Crls1

Metabolites:
CDP-DG(16:1(9Z)/18:2(9Z,12Z)); Coenzyme A; Cytidine monophosphate; Cytidine triphosphate; Dihydroxyacetone phosphate; Glycerol 3-phosphate; Hydrogen Ion; Linoleoyl-CoA; LysoPA(16:1(9Z)/0:0); NAD; NADH; PA(16:1(9Z)/18:2(9Z,12Z)); PG(16:0/16:0); PGP(16:1(9Z)/18:2(9Z,12Z)); Phosphate; Pyrophosphate; Water

Reactions among these elements:
1. Dihydroxyacetone phosphate + NADH => Glycerol 3-phosphate + NAD; catalyst: Glycerol-3-phosphate dehydrogenase [NAD(+)], cytoplasmic (Gpd1)
2. LysoPA(16:1(9Z)/0:0) + Linoleoyl-CoA => PA(16:1(9Z)/18:2(9Z,12Z)) + Coenzyme A; catalyst: 1-Acyl-sn-glycerol-3-phosphate acyltransferase epsilon (Agpat5)
3. Cytidine triphosphate + PA(16:1(9Z)/18:2(9Z,12Z)) => Pyrophosphate + CDP-DG(16:1(9Z)/18:2(9Z,12Z)); catalyst: Phosphatidate cytidylyltransferase 2 (Cds2)
4. CDP-DG(16:1(9Z)/18:2(9Z,12Z)) + Glycerol 3-phosphate => PGP(16:1(9Z)/18:2(9Z,12Z)) + Cytidine monophosphate; catalyst: CDP-diacylglycerol--glycerol-3-phosphate 3-phosphatidyltransferase, mitochondrial (Pgs1)

References:
PMID 3027100, PMID 3755721, PMID 3015943, PMID 1721057, PMID 16682971, PMID 16141072